Sulfur cycle - Streptococcus suis BM407 (serotype 2)
KEGG pathway ssb01320
Organism: Streptococcus suis BM407 (serotype 2) (Prokaryotes > Bacteria > Bacilli > Streptococcus)
Projected from a reference pathway through KEGG orthologs, so not all of it need apply to this organism.
Only part of this genome's gene assignments is listed here.
Class: Pathway map

## Reactions
* Hydrogen sulfide => L-Cysteine. O-Acetyl-L-serine + Hydrogen sulfide <=> L-Cysteine + Acetate (R00897, EC 2.5.1.47). Catalysed by cysteine synthase: cysM (SSUBM407_0379).

## Modules complete in this genome
* Cysteine biosynthesis, serine => cysteine (M00021)
